# Cardiolipin Biosynthesis CL(i-13:0/i-16:0/a-25:0/a-17:0) (SMP0058280, PW059205)

Organism: Homo sapiens
Category: Disease

## Description
Cardiolipin (CL) is an important component of the inner mitochondrial membrane where it constitutes about 20% of the total lipid composition. It is essential for the optimal function of numerous enzymes that are involved in mitochondrial energy metabolism. (Wikipedia) Cardiolipin biosynthesis occurs mainly in the mitochondria, but there also exists an alternative synthesis route for CDP-diacylglycerol that takes place in the endoplasmic reticulum. This second route may supplement this pathway. All membrane-localized enzymes are coloured dark green in the image. First, dihydroxyacetone phosphate (or glycerone phosphate) from glycolysis is used by the cytosolic enzyme glycerol-3-phosphate dehydrogenase [NAD(+)] to synthesize sn-glycerol 3-phosphate. Second, the mitochondrial outer membrane enzyme glycerol-3-phosphate acyltransferase esterifies an acyl-group to the sn-1 position of sn-glycerol 3-phosphate to form 1-acyl-sn-glycerol 3-phosphate (lysophosphatidic acid or LPA). Third, the enzyme 1-acyl-sn-glycerol-3-phosphate acyltransferase converts LPA into phosphatidic acid (PA or 1,2-diacyl-sn-glycerol 3-phosphate) by esterifying an acyl-group to the sn-2 position of the glycerol backbone. PA is then transferred to the inner mitochondrial membrane to continue cardiolipin synthesis. Fourth, magnesium-dependent phosphatidate cytidylyltransferase catalyzes the conversion of PA into CDP-diacylglycerol. Fifth, CDP-diacylglycerol--glycerol-3-phosphate 3-phosphatidyltransferase synthesizes phosphatidylglycerophosphate (PGP). Sixth, phosphatidylglycerophosphatase and protein-tyrosine phosphatase dephosphorylates PGP to form phosphatidylglycerol (PG). Last, cardiolipin synthase catalyzes the synthesis of cardiolipin by transferring a phosphatidyl group from a second CDP-diacylglycerol to PG. It requires a divalent metal cation cofactor. Newly synthesized cardiolipins undergo remodeling, a process carried out by the enzyme tafazzin. A mutated tafazzin gene disrupts this post-synthetic remodeling and causes Barth syndrome (BTHS), an X-linked human disease (PMID: 16973164). BTHS patients seem to lack acyl specificity and consequently, many potential cardiolipin species can exist (PMID: 16226238).

## Reactions
1. NADH + Dihydroxyacetone phosphate + Hydrogen Ion => NAD + Glycerol 3-phosphate; catalyst: Glycerol-3-phosphate dehydrogenase [NAD(+)], cytoplasmic (GPD1)
2. Isotridecanoyl-CoA + Glycerol 3-phosphate => Coenzyme A + LPA(i-13:0/0:0); catalyst: Glycerol-3-phosphate acyltransferase 1, mitochondrial (GPAM)
3. LPA(i-13:0/0:0) + Isohexadecanoyl-CoA => Coenzyme A + PA(i-13:0/i-16:0); catalyst: 1-acyl-sn-glycerol-3-phosphate acyltransferase epsilon (AGPAT5)
4. PA(i-13:0/i-16:0) + Cytidine triphosphate => CDP-DG(i-13:0/i-16:0) + Pyrophosphate; catalyst: Phosphatidate cytidylyltransferase 2 (CDS2); EC 2.7.7.41
5. CDP-DG(i-13:0/i-16:0) + Glycerol 3-phosphate => Cytidine monophosphate + PGP(i-13:0/i-16:0); catalyst: CDP-diacylglycerol--glycerol-3-phosphate 3-phosphatidyltransferase, mitochondrial (PGS1); EC 2.7.8.5
6. Water + PGP(i-13:0/i-16:0) => PG(i-13:0/i-16:0) + Phosphate; catalyst: Phosphatidylglycerophosphatase and protein-tyrosine phosphatase 1 (PTPMT1)
7. PG(i-13:0/i-16:0) + CDP-DG(a-25:0/a-17:0) => Cytidine monophosphate + CL(i-13:0/i-16:0/a-25:0/a-17:0); catalyst: Cardiolipin synthase (CRLS1)

## Linked pathways
Glycolysis via Dihydroxyacetone phosphate

## Proteins
Phosphatidate cytidylyltransferase 2 (CDS2, O95674); Cardiolipin synthase (CRLS1, Q9UJA2); CDP-diacylglycerol--glycerol-3-phosphate 3-phosphatidyltransferase, mitochondrial (PGS1, Q32NB8); Glycerol-3-phosphate acyltransferase 1, mitochondrial (GPAM, Q9HCL2); Glycerol-3-phosphate dehydrogenase [NAD(+)], cytoplasmic (GPD1, P21695); Phosphatidylglycerophosphatase and protein-tyrosine phosphatase 1 (PTPMT1, Q8WUK0); 1-acyl-sn-glycerol-3-phosphate acyltransferase epsilon (AGPAT5, Q9NUQ2)

## Metabolites
CDP-DG(a-25:0/a-17:0); CDP-DG(i-13:0/i-16:0); CL(i-13:0/i-16:0/a-25:0/a-17:0); Coenzyme A; Cytidine monophosphate; Cytidine triphosphate; Dihydroxyacetone phosphate; Glycerol 3-phosphate; Hydrogen Ion; Isohexadecanoyl-CoA; Isotridecanoyl-CoA; LPA(i-13:0/0:0); NAD; NADH; PA(i-13:0/i-16:0); PG(i-13:0/i-16:0); PGP(i-13:0/i-16:0); Phosphate; Pyrophosphate; Water

## References
PMID 16678169, PMID 21173190, PMID 22409430, PMID 18238778, PMID 16460752, PMID 24549054, PMID 7772607, PMID 14702039, PMID 17974005